SiFBA (taritkonuntakiet/dphil-fba-models): histidine biosynthesis
Organism: an organism or community that the file does not name
10 reactions and 13 genes.

reaction | equation | compartment | EC | gene rule | PMID
ATPPHOSPHORIBOSYLTRANS_RXN_p: ATPPHOSPHORIBOSYLTRANS-RXN:NIL | 0.9 ATP + 0.2 aPRPP + 0.8 PRPP + 0.1 aATP → 0.55 PPi + 0.75 H+ + 0.45 bPPI + PHOSPHORIBOSYL-ATP | plastid | 2.4.2.17 | (SOLYC01G103750.2) or (SOLYC03G119280.2) | -
HISTPRATPHYD_RXN_p: HISTPRATPHYD-RXN:Phosphoribosyl-ATP pyrophosphatase | H2O + PHOSPHORIBOSYL-ATP → PHOSPHORIBOSYL-AMP + 1.45 H+ + 0.55 PPi + 0.45 bPPI | plastid | 3.6.1.31 | SOLYC10G005930.1 | -
HISTCYCLOHYD_RXN_p: HISTCYCLOHYD-RXN:Phosphoribosyl-AMP cyclohydrolase | H2O + PHOSPHORIBOSYL-AMP → PHOSPHORIBOSYL-FORMIMINO-AICAR-P | plastid | 3.5.4.19 | (SOLYC03G111850.2) or (SOLYC10G005930.1) | -
PRIBFAICARPISOM_RXN_p: PRIBFAICARPISOM-RXN:N-(5'-phospho-D-ribosylformimino)-5-amino-1-(5''-phosphoribosyl)-4- imidazole carboxamide isomerase | PHOSPHORIBOSYL-FORMIMINO-AICAR-P → PHOSPHORIBULOSYL-FORMIMINO-AICAR-P | plastid | 5.3.1.16 | (SOLYC02G093730.2) or (SOLYC05G056150.2) | -
GLUTAMIDOTRANS_RXN_p: GLUTAMIDOTRANS-RXN:NIL | PHOSPHORIBULOSYL-FORMIMINO-AICAR-P + L-Glutamine → L-Glutamate + D-ERYTHRO-IMIDAZOLE-GLYCEROL-P + AICAR + H+ | plastid | - | SOLYC07G064810.2 | -
IMIDPHOSDEHYD_RXN_p: IMIDPHOSDEHYD-RXN:Imidazoleglycerol-phosphate dehydratase | D-ERYTHRO-IMIDAZOLE-GLYCEROL-P → IMIDAZOLE-ACETOL-P + H2O | plastid | 4.2.1.19 | SOLYC09G076020.2 | -
HISTAMINOTRANS_RXN_p: HISTAMINOTRANS-RXN:Histidinol-phosphate aminotransferase | IMIDAZOLE-ACETOL-P + L-Glutamate → 2-KETOGLUTARATE + L-HISTIDINOL-P | plastid | 2.6.1.9 | (SOLYC11G040030.1) or (SOLYC04G009350.2) | -
HISTIDPHOS_RXN_p: HISTIDPHOS-RXN:Histidinol-phosphatase | H2O + L-HISTIDINOL-P → L-Histidinol + Pi | plastid | 3.1.3.15 | (SOLYC01G109930.2) or (SOLYC01G097780.1) | -
HISTOLDEHYD_RXN_p: HISTOLDEHYD-RXN:Histidinol dehydrogenase | NAD + L-Histidinol → NADH + 0.35 L-Histidinal + 0.65 bHISTIDINAL + 1.35 H+ | plastid | 1.1.1.23 | SOLYC02G071890.2 | -
HISTALDEHYD_RXN_p: HISTALDEHYD-RXN:Histidinol dehydrogenase | NAD + 0.35 L-Histidinal + H2O + 0.65 bHISTIDINAL → 1.65 H+ + L-Histidine + NADH | plastid | 1.1.1.23 | SOLYC02G071890.2 | -